One subsystem of iCN718 strain model 497978.4, a genome-scale metabolic model of Acinetobacter baumannii strain 497978.4: 4 reactions and 16 genes.

- Acetyl-CoA + ATP C10H12N5O13P3 + Bicarbonate → ADP C10H12N5O10P2 + H+ + Malonyl CoA C24H33N7O19P3S + Phosphate in the cytosol. Acetyl-CoA carboxylase (EC 6.4.1.2), encoded by (ABAYE0614 or ABAYE1537 or ABAYE1538 or ABAYE3153) and (ABAYE1537 or ABAYE2291 or ABAYE2438).
- Acyl carrier protein + Malonyl CoA C24H33N7O19P3S → CoA + Malonyl-[acyl-carrier protein] in the cytosol. Malonyl-CoA-ACP transacylase (EC 2.3.1.-, 2.3.1.0, 2.3.1.39), encoded by ABAYE2227 or ABAYE2993.
- Acyl carrier protein + Acetyl-CoA → Acetyl-ACP + CoA in the cytosol. Acetyl-CoA ACP transacylase (EC 2.3.1.-, 2.3.1.179, 2.3.1.180), encoded by ABAYE2562.
- Acyl carrier protein + Propanoyl-CoA → CoA + Propanoyl-ACP in the cytosol. PPACO, encoded by ABAYE1514 or ABAYE1706 or ABAYE2246 or (ABAYE2992 and ABAYE3250 and ABAYE2951 and ABAYE2562 and ABAYE1586).

Subsystem: Fatty acid biosynthesis